One subsystem of AGORA2 Bacteroides cellulosilyticus DSM 14838, a genome-scale metabolic model of Bacteroides cellulosilyticus DSM 14838, version 2.01: 18 reactions and 5 genes.

1. Hydrolysis of L-alanyl-L-aspartate, EC 3.4.11.23
   L-alanyl-L-aspartate + H2O ⇌ L-alanine + L-aspartate  (cytosol)
   Genes: 537012.5.peg.2397 or 537012.5.peg.2734 or 537012.5.peg.3909 or 537012.5.peg.4654 or 537012.5.peg.698

2. Hydrolysis of L-alanyl-L-glutamine, EC 3.4.11.23
   L-alanyl-L-glutamine + H2O ⇌ L-alanine + L-glutamine  (cytosol)
   Genes: 537012.5.peg.2397 or 537012.5.peg.2734 or 537012.5.peg.3909 or 537012.5.peg.4654 or 537012.5.peg.698

3. Hydrolysis of L-alanyl-L-glutamate, EC 3.4.11.23
   L-alanyl-L-glutamate + H2O ⇌ L-alanine + L-glutamate  (cytosol)
   Genes: 537012.5.peg.2397 or 537012.5.peg.2734 or 537012.5.peg.3909 or 537012.5.peg.4654 or 537012.5.peg.698

4. Hydrolysis of L-alanylglycine, EC 3.4.11.23
   L-alanylglycine + H2O ⇌ L-alanine + Glycine  (cytosol)
   Genes: 537012.5.peg.2397 or 537012.5.peg.2734 or 537012.5.peg.3909 or 537012.5.peg.4654 or 537012.5.peg.698

5. Hydrolysis of L-alanyl-L-histidine, EC 3.4.11.23
   L-alanyl-L-histidine + H2O ⇌ L-alanine + L-histidine  (cytosol)
   Genes: 537012.5.peg.2397 or 537012.5.peg.2734 or 537012.5.peg.3909 or 537012.5.peg.4654 or 537012.5.peg.698

6. Hydrolysis of L-alanyl-L-leucine, EC 3.4.11.23
   L-alanyl-L-leucine + H2O ⇌ L-alanine + L-leucine  (cytosol)
   Genes: 537012.5.peg.2397 or 537012.5.peg.2734 or 537012.5.peg.3909 or 537012.5.peg.4654 or 537012.5.peg.698

7. Hydrolysis of L-alanyl-L-threonine, EC 3.4.11.23
   L-alanyl-L-threonine + H2O ⇌ L-alanine + L-threonine  (cytosol)
   Genes: 537012.5.peg.2397 or 537012.5.peg.2734 or 537012.5.peg.3909 or 537012.5.peg.4654 or 537012.5.peg.698

8. Hydrolysis of L-methionyl-L-alanine, EC 3.4.11.23
   H2O + L-methionyl-L-alanine ⇌ L-alanine + L-methionine  (cytosol)
   Genes: 537012.5.peg.2397 or 537012.5.peg.2734 or 537012.5.peg.3909 or 537012.5.peg.4654 or 537012.5.peg.698

9. Hydrolysis of Glycyl-L-methionine, EC 3.4.11.23
   Glycyl-L-methionine + H2O ⇌ Glycine + L-methionine  (cytosol)
   Genes: 537012.5.peg.2397 or 537012.5.peg.2734 or 537012.5.peg.3909 or 537012.5.peg.4654 or 537012.5.peg.698

10. Hydrolysis of Glycyl-L-asparagine, EC 3.4.11.23
   Glycyl-L-asparagine + H2O ⇌ L-asparagine + Glycine  (cytosol)
   Genes: 537012.5.peg.2397 or 537012.5.peg.2734 or 537012.5.peg.3909 or 537012.5.peg.4654 or 537012.5.peg.698

11. Hydrolysis of Glycyl-L-aspartate, EC 3.4.11.23
   Glycyl-L-aspartate + H2O ⇌ L-aspartate + Glycine  (cytosol)
   Genes: 537012.5.peg.2397 or 537012.5.peg.2734 or 537012.5.peg.3909 or 537012.5.peg.4654 or 537012.5.peg.698

12. Hydrolysis of Glycyl-L-glutamine, EC 3.4.11.23
   Glycyl-L-glutamine + H2O ⇌ L-glutamine + Glycine  (cytosol)
   Genes: 537012.5.peg.2397 or 537012.5.peg.2734 or 537012.5.peg.3909 or 537012.5.peg.4654 or 537012.5.peg.698

13. Hydrolysis of Glycyl-L-glutamate, EC 3.4.11.23
   Glycyl-L-glutamate + H2O ⇌ L-glutamate + Glycine  (cytosol)
   Genes: 537012.5.peg.2397 or 537012.5.peg.2734 or 537012.5.peg.3909 or 537012.5.peg.4654 or 537012.5.peg.698

14. Hydrolysis of Glycylleucine, EC 3.4.11.2
   Glycylleucine + H2O ⇌ Glycine + L-leucine  (cytosol)
   Genes: 537012.5.peg.2397 or 537012.5.peg.2734 or 537012.5.peg.3909 or 537012.5.peg.4654 or 537012.5.peg.698

15. Hydrolysis of Glycylphenylalanine, EC 3.4.11.2
   Glycylphenylalanine + H2O ⇌ Glycine + L-phenylalanine  (cytosol)
   Genes: 537012.5.peg.2397 or 537012.5.peg.2734 or 537012.5.peg.3909 or 537012.5.peg.4654 or 537012.5.peg.698

16. Hydrolysis of Prolylglycine, EC 3.4.13.18
   Glycylproline + H2O ⇌ Glycine + L-proline  (cytosol)
   Genes: 537012.5.peg.2397 or 537012.5.peg.2734 or 537012.5.peg.3909 or 537012.5.peg.4654 or 537012.5.peg.698

17. Hydrolysis of Glycyl-L-tyrosine, EC 3.4.11.23
   Glycyl-L-tyrosine + H2O ⇌ Glycine + L-tyrosine  (cytosol)
   Genes: 537012.5.peg.2397 or 537012.5.peg.2734 or 537012.5.peg.3909 or 537012.5.peg.4654 or 537012.5.peg.698

18. Gly-Cys aminopeptidase
   Gly-Cys + H2O → L-cysteine + Glycine  (cytosol)
   Genes: 537012.5.peg.2397 or 537012.5.peg.2734 or 537012.5.peg.3909 or 537012.5.peg.4654 or 537012.5.peg.698

Genes: 537012.5.peg.2397, 537012.5.peg.2734, 537012.5.peg.3909, 537012.5.peg.4654, 537012.5.peg.698

Subsystem: Peptide metabolism